SRR9206474.asm1 (Gibbons-Lab/2021_microbiome_course_data): Tyrosine, Tryptophan, and Phenylalanine Metabolism
Organism: an organism or community that the file does not name
20 reactions and 28 genes.
The model file names no subsystems; reactions are grouped by the subsystem or pathway that their identifiers have in BiGG, VMH, KEGG or MetaCyc, so a group may be only a fragment of its pathway.

reaction | equation | compartment | EC | gene rule | PMID
3-deoxy-D-arabino-heptulosonate 7-phosphate synthetase | D-Erythrose 4-phosphate + H2O + Phosphoenolpyruvate => 2-Dehydro-3-deoxy-D-arabino-heptonate 7-phosphate + Phosphate | cytosol | 2.5.1.54 | k141_3042_9 | -
3-dehydroquinate synthase | 2-Dehydro-3-deoxy-D-arabino-heptonate 7-phosphate => 3-Dehydroquinate + Phosphate | cytosol | 4.2.3.4 | k141_3042_46 or k141_636_222 | -
3-dehydroquinate dehydratase, irreversible | 3-Dehydroquinate => 3-Dehydroshikimate + H2O | cytosol | 4.2.1.10 | k141_1749_93 or k141_226_3 or k141_2736_2 or k141_636_222 | -
Shikimate dehydrogenase | 3-Dehydroshikimate + H+ + NADPH <=> NADP+ + Shikimate | cytosol | 1.1.1.25, 1.1.1.282 | k141_1886_16 or k141_636_222 | -
Shikimate kinase | ATP + Shikimate => ADP + H+ + Shikimate 5-phosphate | cytosol | 2.7.1.71 | k141_3042_46 or k141_606_127 or k141_636_222 | -
3-phosphoshikimate 1-carboxyvinyltransferase | Phosphoenolpyruvate + Shikimate 5-phosphate <=> 5-O-(1-Carboxyvinyl)-3-phosphoshikimate + Phosphate | cytosol | 2.5.1.19 | k141_636_222 | -
Chorismate synthase | 5-O-(1-Carboxyvinyl)-3-phosphoshikimate => Chorismate + Phosphate | cytosol | 4.2.3.5 | k141_636_134 | -
Anthranilate synthase | Chorismate + L-Glutamine => Anthranilate + L-Glutamate + H+ + Pyruvate | cytosol | 4.1.3.27 | k141_3174_59 or k141_3174_60 or (k141_1285_2 and k141_3174_59) or (k141_1285_3 and k141_3174_59) or (k141_3174_59 and k141_3174_60) or (k141_3174_59 and k141_3174_61) | -
Anthranilate phosphoribosyltransferase | Anthranilate + 5-Phospho-alpha-D-ribose 1-diphosphate => Diphosphate + N-(5-Phospho-D-ribosyl)anthranilate | cytosol | 2.4.2.18 | k141_1285_2 or k141_3174_59 or k141_3174_60 or k141_3174_61 | -
Phosphoribosylanthranilate isomerase (irreversible) | N-(5-Phospho-D-ribosyl)anthranilate => 1-(2-Carboxyphenylamino)-1-deoxy-D-ribulose 5-phosphate | cytosol | 5.3.1.24 | k141_1983_48 or k141_3174_62 or k141_3174_63 | -
Indole-3-glycerol-phosphate synthase | 1-(2-Carboxyphenylamino)-1-deoxy-D-ribulose 5-phosphate + H+ => C'-(3-Indolyl)-glycerol 3-phosphate + CO2 + H2O | cytosol | 4.1.1.48 | k141_3174_60 or k141_3174_62 | -
Tryptophan synthase (indoleglycerol phosphate) | C'-(3-Indolyl)-glycerol 3-phosphate + L-Serine => Glyceraldehyde 3-phosphate + H2O + L-Tryptophan | cytosol | 4.2.1.20 | k141_3174_58 or k141_3174_64 or (k141_3008_77 and k141_3174_64) or (k141_3174_58 and k141_3174_64) or (k141_3008_77 and k141_3174_58 and k141_3174_64) | -
Tryptophan synthase (indoleglycerol phosphate) | C'-(3-Indolyl)-glycerol 3-phosphate => Glyceraldehyde 3-phosphate + Indole | cytosol | 4.1.2.8, 4.2.1.20 | k141_3174_58 or k141_3174_64 or (k141_3174_58 and k141_3174_64) | -
Tryptophan synthase (indole) | Indole + L-Serine => H2O + L-Tryptophan | cytosol | 4.2.1.122, 4.2.1.20 | k141_3008_77 or k141_3174_58 or (k141_3174_58 and k141_3174_64) | -
Phenylalanine transaminase | 2-Oxoglutarate + L-Phenylalanine <=> L-Glutamate + Phenylpyruvate | cytosol | 2.6.1.1, 2.6.1.5, 2.6.1.57, 2.6.1.9 | k141_1100_29 or k141_1175_13 or k141_1501_52 or k141_1841_58 or k141_2593_2 or (k141_2593_2 and k141_3174_47) | -
Tyrosine transaminase | 2-Oxoglutarate + L-Tyrosine <=> 3-(4-Hydroxyphenyl)pyruvate + L-Glutamate | cytosol | 2.6.1.1, 2.6.1.5, 2.6.1.57, 2.6.1.9 | k141_1100_29 or k141_1175_13 or k141_1501_52 or k141_1841_58 or k141_2593_2 or (k141_2593_2 and k141_3174_47) | -
Tyrosine transaminase  irreversible | 3-(4-Hydroxyphenyl)pyruvate + L-Glutamate => 2-Oxoglutarate + L-Tyrosine | cytosol | 2.6.1.1, 2.6.1.5, 2.6.1.57, 2.6.1.9 | k141_1175_13 or k141_1841_58 | -
Chorismate mutase | Chorismate => Prephenate | cytosol | 5.4.99.5 | k141_3042_11 or k141_3042_8 or k141_3042_9 | -
Prephenate dehydrogenase | NAD+ + Prephenate => 3-(4-Hydroxyphenyl)pyruvate + CO2 + NADH | cytosol | 1.3.1.12 | k141_3042_8 | -
Prephenate dehydratase | H+ + Prephenate => CO2 + H2O + Phenylpyruvate | cytosol | 4.2.1.51, 4.2.1.91 | k141_3042_11 | -

Genes: k141_1285_2, k141_3174_59, k141_3174_60, k141_3174_61, k141_1285_3, k141_3042_11, k141_3042_8, k141_3042_9, k141_636_134, k141_3042_46, k141_636_222, k141_1749_93, k141_226_3, k141_2736_2, k141_3174_62, k141_1100_29, k141_1175_13, k141_1501_52, k141_1841_58, k141_2593_2, k141_3174_47, k141_1983_48, k141_3174_63, k141_1886_16, k141_606_127, k141_3174_58, k141_3174_64, k141_3008_77